Glycerophospholipid metabolism in Escherichia coli 5905 (part 2 of 2)
Subsystem of AGORA2 Escherichia coli 5905, a genome-scale metabolic model of Escherichia coli 5905, version 2.01. It holds 205 reactions and 79 genes.

104. anteisoheptadecanoyl-phosphatidylserine decarboxylase (PSDAI17), EC 4.1.1.65
   H+ + Phosphatidylserine (14-methyl-hexadecanoyl, anteiso-C17) → CO2 + Phosphatidylethanolamine (14-methyl-hexadecanoyl, anteiso-C17)  (cytosol)
   Genes: BE22_RS00225

105. isotetradecanoyl-glycerol-3-phosphate O-acyltransferase (G3PATI14), EC 2.3.1.15
   Glycerol 3-phosphate + H+ + fa1coa,Iso-C14:0 CoA Isotetradecanoyl-CoA → 1-isotetradecanoyl-sn-glycerol 3-phosphate (12-methyl-tridecanoyl, iso-C14) + CoA  (cytosol)
   Genes: (WP_001272796.1 or BE22_RS00825) or (BE22_RS17625 and BE22_RS05675)

106. isotetradecanoyl-1-acylglycerol-3-phosphate O-acyltransferase (ACOAAGPATI14), EC 2.3.1.51
   1-isotetradecanoyl-sn-glycerol 3-phosphate (12-methyl-tridecanoyl, iso-C14) + fa1coa,Iso-C14:0 CoA Isotetradecanoyl-CoA → CoA + H+ + 1,2-diisotetradecanoyl-sn-glycerol 3-phosphate (12-methyl-tridecanoyl, iso-C14)  (cytosol)
   Genes: WP_001412666.1 or BE22_RS05865 or WP_000965712.1

107. isotetradecanoyl-phosphatidate cytidylyltransferase (DASYNI14), EC 2.7.7.41
   CTP + H+ + 1,2-diisotetradecanoyl-sn-glycerol 3-phosphate (12-methyl-tridecanoyl, iso-C14) → CDP-1,2-diisotetradecanoylglycerol (12-methyl-tridecanoyl, iso-C14) + Diphosphate  (cytosol)
   Genes: BE22_RS23460 or WP_000890958.1 or BE22_RS15530 or WP_000922446.1

108. isotetradecanoyl-CDPdiacylglycerolsn-glycerol-3-phosphate 3-phosphatidyltransferase (PGSAI14), EC 2.7.8.5
   CDP-1,2-diisotetradecanoylglycerol (12-methyl-tridecanoyl, iso-C14) + Glycerol 3-phosphate → CMP + H+ + Phosphatidylglycerophosphate (12-methyltridecanoyl, iso-C14)  (cytosol)
   Genes: BE22_RS15535 or BE22_RS12235 or WP_001160187.1

109. isotetradecanoyl-Phosphatidylglycerophosphate phosphohydrolase (PGPPI14), EC 3.1.3.27
   H2O + Phosphatidylglycerophosphate (12-methyltridecanoyl, iso-C14) → Phosphatidylglycerol (12-methyltridecanoyl, iso-C14) + phosphate  (cytosol)
   Genes: (BE22_RS21860 or WP_000154043.1) or (BE22_RS15930 or WP_001256538.1)

110. isotetradecanoyl-CDPdiacylglycerol-serine O-phosphatidyltransferase (PSSAI14), EC 2.7.8.8
   CDP-1,2-diisotetradecanoylglycerol (12-methyl-tridecanoyl, iso-C14) + L-serine → CMP + H+ + Phosphatidylserine (12-methyl-tridecanoyl, iso-C14)  (cytosol)
   Genes: BE22_RS08255

111. isotetradecanoyl-phosphatidylserine decarboxylase (PSDI14), EC 4.1.1.65
   H+ + Phosphatidylserine (12-methyl-tridecanoyl, iso-C14) → CO2 + Phosphatidylethanolamine (12-methyl-tridecanoyl, iso-C14)  (cytosol)
   Genes: BE22_RS00225

112. isopentadecanoyl-glycerol-3-phosphate O-acyltransferase (G3PATI15), EC 2.3.1.15
   Glycerol 3-phosphate + H+ + fa3coa,Iso-C15:0 CoA Isopentadecanoyl-CoA → 1-isopentadecanoyl-sn-glycerol 3-phosphate (13-methyl-tetradecanoyl, iso-C15) + CoA  (cytosol)
   Genes: (BE22_RS00825 or WP_001272796.1) or (BE22_RS05675 and BE22_RS17625)

113. isopentadecanoyl-1-acylglycerol-3-phosphate O-acyltransferase (ACOAAGPATI15), EC 2.3.1.51
   1-isopentadecanoyl-sn-glycerol 3-phosphate (13-methyl-tetradecanoyl, iso-C15) + fa3coa,Iso-C15:0 CoA Isopentadecanoyl-CoA → CoA + H+ + 1,2-diisopentadecanoyl-sn-glycerol 3-phosphate (13-methyl-tetradecanoyl, iso-C15)  (cytosol)
   Genes: BE22_RS05865 or WP_001412666.1 or WP_000965712.1

114. isopentadecanoyl-phosphatidate cytidylyltransferase (DASYNI15), EC 2.7.7.41
   CTP + H+ + 1,2-diisopentadecanoyl-sn-glycerol 3-phosphate (13-methyl-tetradecanoyl, iso-C15) → CDP-1,2-diisopentadecanoylglycerol (13-methyl-tetradecanoyl, iso-C15) + Diphosphate  (cytosol)
   Genes: WP_000922446.1 or BE22_RS15530 or WP_000890958.1 or BE22_RS23460

115. isopentadecanoyl-CDPdiacylglycerolsn-glycerol-3-phosphate 3-phosphatidyltransferase (PGSAI15), EC 2.7.8.5
   CDP-1,2-diisopentadecanoylglycerol (13-methyl-tetradecanoyl, iso-C15) + Glycerol 3-phosphate → CMP + H+ + Phosphatidylglycerophosphate (13-methyltetradecanoyl, iso-C15)  (cytosol)
   Genes: BE22_RS15535 or BE22_RS12235 or WP_001160187.1

116. isopentadecanoyl-Phosphatidylglycerophosphate phosphohydrolase (PGPPI15), EC 3.1.3.27
   H2O + Phosphatidylglycerophosphate (13-methyltetradecanoyl, iso-C15) → Phosphatidylglycerol (13-methyltetradecanoyl, iso-C15) + phosphate  (cytosol)
   Genes: (BE22_RS21860 or WP_000154043.1) or (WP_001256538.1 or BE22_RS15930)

117. isopentadecanoyl-CDPdiacylglycerol-serine O-phosphatidyltransferase (PSSAI15), EC 2.7.8.8
   CDP-1,2-diisopentadecanoylglycerol (13-methyl-tetradecanoyl, iso-C15) + L-serine → CMP + H+ + Phosphatidylserine (13-methyl-tetradecanoyl, iso-C15)  (cytosol)
   Genes: BE22_RS08255

118. isopentadecanoyl-phosphatidylserine decarboxylase (PSDI15), EC 4.1.1.65
   H+ + Phosphatidylserine (13-methyl-tetradecanoyl, iso-C15) → CO2 + Phosphatidylethanolamine (13-methyl-tetradecanoyl, iso-C15)  (cytosol)
   Genes: BE22_RS00225

119. isohexadecanoyl-glycerol-3-phosphate O-acyltransferase (G3PATI16), EC 2.3.1.15
   Glycerol 3-phosphate + H+ + fa6coa,Iso-C16:0 CoA Isohexadecanoyl-CoA → 1-isohexadecanoyl-sn-glycerol 3-phosphate (14-methyl-pentadecanoyl, iso-C16) + CoA  (cytosol)
   Genes: (WP_001272796.1 or BE22_RS00825) or (BE22_RS17625 and BE22_RS05675)

120. isohexadecanoyl-1-acylglycerol-3-phosphate O-acyltransferase (ACOAAGPATI16), EC 2.3.1.51
   1-isohexadecanoyl-sn-glycerol 3-phosphate (14-methyl-pentadecanoyl, iso-C16) + fa6coa,Iso-C16:0 CoA Isohexadecanoyl-CoA → CoA + H+ + 1,2-diisohexadecanoyl-sn-glycerol 3-phosphate (14-methyl-pentadecanoyl, iso-C16)  (cytosol)
   Genes: WP_000965712.1 or WP_001412666.1 or BE22_RS05865

121. isohexadecanoyl-phosphatidate cytidylyltransferase (DASYNI16), EC 2.7.7.41
   CTP + H+ + 1,2-diisohexadecanoyl-sn-glycerol 3-phosphate (14-methyl-pentadecanoyl, iso-C16) → CDP-1,2-diisohexadecanoylglycerol (14-methyl-pentadecanoyl, iso-C16) + Diphosphate  (cytosol)
   Genes: BE22_RS23460 or WP_000922446.1 or WP_000890958.1 or BE22_RS15530

122. isohexadecanoyl-CDPdiacylglycerolsn-glycerol-3-phosphate 3-phosphatidyltransferase (PGSAI16), EC 2.7.8.5
   CDP-1,2-diisohexadecanoylglycerol (14-methyl-pentadecanoyl, iso-C16) + Glycerol 3-phosphate → CMP + H+ + Phosphatidylglycerophosphate (14-methylpentadecanoyl, iso-C16)  (cytosol)
   Genes: BE22_RS12235 or WP_001160187.1 or BE22_RS15535

123. isohexadecanoyl-Phosphatidylglycerophosphate phosphohydrolase (PGPPI16), EC 3.1.3.27
   H2O + Phosphatidylglycerophosphate (14-methylpentadecanoyl, iso-C16) → Phosphatidylglycerol (14-methylpentadecanoyl, iso-C16) + phosphate  (cytosol)
   Genes: (WP_000154043.1 or BE22_RS21860) or (BE22_RS15930 or WP_001256538.1)

124. isohexadecanoyl-CDPdiacylglycerol-serine O-phosphatidyltransferase (PSSAI16), EC 2.7.8.8
   CDP-1,2-diisohexadecanoylglycerol (14-methyl-pentadecanoyl, iso-C16) + L-serine → CMP + H+ + Phosphatidylserine (14-methyl-pentadecanoyl, iso-C16)  (cytosol)
   Genes: BE22_RS08255

125. isohexadecanoyl-phosphatidylserine decarboxylase (PSDI16), EC 4.1.1.65
   H+ + Phosphatidylserine (14-methyl-pentadecanoyl, iso-C16) → CO2 + Phosphatidylethanolamine (14-methyl-pentadecanoyl, iso-C16)  (cytosol)
   Genes: BE22_RS00225

126. isoheptadecanoyl-glycerol-3-phosphate O-acyltransferase (G3PATI17), EC 2.3.1.15
   Glycerol 3-phosphate + fa11coa, Iso-C17:0 CoA Isoheptadecanoyl-CoA → 1-isoheptadecanoyl-sn-glycerol 3-phosphate (15-methyl-hexadecanoyl, iso-C17) + CoA  (cytosol)
   Genes: (BE22_RS00825 or WP_001272796.1) or (BE22_RS17625 and BE22_RS05675)

127. isoheptadecanoyl-1-acylglycerol-3-phosphate O-acyltransferase (ACOAAGPATI17), EC 2.3.1.51
   1-isoheptadecanoyl-sn-glycerol 3-phosphate (15-methyl-hexadecanoyl, iso-C17) + fa11coa, Iso-C17:0 CoA Isoheptadecanoyl-CoA → CoA + 1,2-diisoheptadecanoyl-sn-glycerol 3-phosphate (15-methyl-hexadecanoyl, iso-C17)  (cytosol)
   Genes: WP_000965712.1 or WP_001412666.1 or BE22_RS05865

128. isoheptadecanoyl-phosphatidate cytidylyltransferase (DASYNI17), EC 2.7.7.41
   CTP + H+ + 1,2-diisoheptadecanoyl-sn-glycerol 3-phosphate (15-methyl-hexadecanoyl, iso-C17) → CDP-1,2-diisoheptadecanoylglycerol (15-methyl-hexadecanoyl, iso-C17) + Diphosphate  (cytosol)
   Genes: BE22_RS15530 or WP_000890958.1 or WP_000922446.1 or BE22_RS23460

129. isoheptadecanoyl-CDPdiacylglycerolsn-glycerol-3-phosphate 3-phosphatidyltransferase (PGSAI17), EC 2.7.8.5
   CDP-1,2-diisoheptadecanoylglycerol (15-methyl-hexadecanoyl, iso-C17) + Glycerol 3-phosphate → CMP + H+ + Phosphatidylglycerophosphate (15-methyl-hexadecanoyl, iso-C17)  (cytosol)
   Genes: BE22_RS15535 or WP_001160187.1 or BE22_RS12235

130. isoheptadecanoyl-Phosphatidylglycerophosphate phosphohydrolase (PGPPI17), EC 3.1.3.27
   H2O + Phosphatidylglycerophosphate (15-methyl-hexadecanoyl, iso-C17) → Phosphatidylglycerol (15-methyl-hexadecanoyl, iso-C17) + phosphate  (cytosol)
   Genes: (BE22_RS21860 or WP_000154043.1) or (WP_001256538.1 or BE22_RS15930)

131. isoheptadecanoyl-CDPdiacylglycerol-serine O-phosphatidyltransferase (PSSAI17), EC 2.7.8.8
   CDP-1,2-diisoheptadecanoylglycerol (15-methyl-hexadecanoyl, iso-C17) + L-serine → CMP + H+ + Phosphatidylserine (15-methyl-hexadecanoyl, iso-C17)  (cytosol)
   Genes: BE22_RS08255

132. isoheptadecanoyl-phosphatidylserine decarboxylase (PSDI17), EC 4.1.1.65
   H+ + Phosphatidylserine (15-methyl-hexadecanoyl, iso-C17) → CO2 + Phosphatidylethanolamine (15-methyl-hexadecanoyl, iso-C17)  (cytosol)
   Genes: BE22_RS00225

133. Glycerol-3-Phosphate Dehydrogenase (NAD) (G3PD1), EC 1.1.1.94
   Glycerol 3-phosphate + NAD+ ⇌ Dihydroxyacetone phosphate + H+ + NADH  (cytosol)
   Genes: BE22_RS02950 or BE22_RS02950

134. Alkaline Phosphatase (ALKP), EC 3.1.3.1
   Dihydroxyacetone phosphate + H2O → glycerone + phosphate  (cytosol)
   Genes: (WP_001301493.1 or BE22_RS22045) or (WP_000114285.1 or WP_000985542.1)

135. Acyl-CoA:glycerone-phosphate O-acyltransferase (GPOAT)
   Acyl coenzyme A + Dihydroxyacetone phosphate ⇌ 1-acylglycerone 3-phosphate(2-) + CoA + H+  (cytosol)
   Genes: WP_001122786.1 or BE22_RS01010

136. glycerol-3-phosphate dehydrogenase (NADP) (G3PD2), EC 1.1.1.94
   Glycerol 3-phosphate + NADP+ → Dihydroxyacetone phosphate + H+ + NADPH  (cytosol)
   Genes: BE22_RS02950 or BE22_RS02950

137. glycerol-3-phosphate dehydrogenase (ubiquinone-8) (G3PD5), EC 1.1.99.5
   Glycerol 3-phosphate + Ubiquinone-8 → Dihydroxyacetone phosphate + Ubiquinol-8  (cytosol)
   Genes: WP_000448121.1

138. glycerol-3-phosphate dehydrogenase (menaquinone-8) (G3PD6), EC 1.1.99.5
   Glycerol 3-phosphate + Menaquinone 8 → Dihydroxyacetone phosphate + Menaquinol 8  (cytosol)
   Genes: BE22_RS04040 or ((WP_000857257.1 or BE22_RS09985) and (WP_001209872.1 or BE22_RS09980))

139. glycerol-3-phosphate dehydrogenase (demethylmenaquinone-8) (G3PD7), EC 1.1.99.5
   2-Demethylmenaquinone 8 + Glycerol 3-phosphate → 2-Demethylmenaquinol 8 + Dihydroxyacetone phosphate  (cytosol)
   Genes: BE22_RS04040 or ((BE22_RS09985 or WP_000857257.1) and (BE22_RS09980 or WP_001209872.1))

140. glycerol 3 phosphate dehydrogenase FAD irreversible (G3PD8i)
   FAD + Glycerol 3-phosphate → Dihydroxyacetone phosphate + FADH2  (cytosol)
   Genes: (BE22_RS09980 or WP_001209872.1) or BE22_RS04040 or (BE22_RS09985 or WP_000857257.1) or WP_000448121.1

141. Glycerol:NADP+ Oxidoreductase (r0245), EC 1.1.1.72
   Glycerol + NADP+ ⇌ D-Glyceraldehyde + H+ + NADPH  (cytosol)
   Genes: WP_001186359.1

142. Phosphatidylserine syntase (n-C14:0) (PSSA140), EC 2.7.8.8
   CDP-1,2-ditetradecanoylglycerol + L-serine → CMP + H+ + phosphatidylserine (ditetradecanoyl, n-C14:0)  (cytosol)
   Genes: BE22_RS08255

143. Phosphatidylserine decarboxylase (n-C14:0) (PSD140), EC 4.1.1.65
   H+ + phosphatidylserine (ditetradecanoyl, n-C14:0) → CO2 + phosphatidylethanolamine (ditetradecanoyl, n-C14:0)  (cytosol)
   Genes: BE22_RS00225

144. N-Acyl-L-amino-acid amidohydrolase (ALAAH)
   N-Acyl-L-amino acid + H2O ⇌ R total + H+ + L-2-Amino acid  (cytosol)
   Genes: WP_001277793.1

145. 6-carboxyhexanoate-CoA ligase (CHCOAL), EC 6.2.1.14
   ATP + CoA + Pimelate → AMP + Pimeloyl-CoA + Diphosphate  (cytosol)

146. diacylglycerol kinase (n-C12:0) (DAGK120), EC 2.7.1.107
   1,2-Diacyl-sn-glycerol (didodecanoyl, n-C12:0) + ATP → ADP + H+ + 1,2-didodecanoyl-sn-glycerol 3-phosphate  (cytosol)
   Genes: WP_000002907.1 or BE22_RS00820

147. diacylglycerol kinase (n-C14:0) (DAGK140), EC 2.7.1.107
   1,2-Diacyl-sn-glycerol (ditetradecanoyl, n-C14:0) + ATP → ADP + H+ + 1,2-ditetradecanoyl-sn-glycerol 3-phosphate  (cytosol)
   Genes: BE22_RS00820 or WP_000002907.1

148. diacylglycerol kinase (n-C14:1) (DAGK141), EC 2.7.1.107
   1,2-Diacyl-sn-glycerol (ditetradec-7-enoyl, n-C14:1) + ATP → ADP + H+ + 1,2-ditetradec-7-enoyl-sn-glycerol 3-phosphate  (cytosol)
   Genes: BE22_RS00820 or WP_000002907.1

149. diacylglycerol kinase (n-C16:0) (DAGK160), EC 2.7.1.107
   1,2-Diacyl-sn-glycerol (dihexadecanoyl, n-C16:0) + ATP → ADP + H+ + 1,2-dihexadecanoyl-sn-glycerol 3-phosphate  (cytosol)
   Genes: WP_000002907.1 or BE22_RS00820

150. diacylglycerol kinase (n-C16:1) (DAGK161), EC 2.7.1.107
   1,2-Diacyl-sn-glycerol (dihexadec-9-enoyl, n-C16:1) + ATP → ADP + H+ + 1,2-dihexadec-9-enoyl-sn-glycerol 3-phosphate  (cytosol)
   Genes: WP_000002907.1 or BE22_RS00820

151. diacylglycerol kinase (n-C18:0) (DAGK180), EC 2.7.1.107
   1,2-Diacyl-sn-glycerol (dioctadecanoyl, n-C18:0) + ATP → ADP + H+ + 1,2-dioctadecanoyl-sn-glycerol 3-phosphate  (cytosol)
   Genes: BE22_RS00820 or WP_000002907.1

152. diacylglycerol kinase (n-C18:1) (DAGK181), EC 2.7.1.107
   1,2-Diacyl-sn-glycerol (dioctadec-11-enoyl, n-C18:1) + ATP → ADP + H+ + 1,2-dioctadec-11-enoyl-sn-glycerol 3-phosphate  (cytosol)
   Genes: WP_000002907.1 or BE22_RS00820

153. Ethanolamine-Phosphate Cytidylyltransferase (EPCTX), EC 2.7.7.14
   (2-Aminoethyl)phosphonate + CTP + H+ → CMP-2-aminoethylphosphonate + Diphosphate  (cytosol)
   Genes: BE22_RS20835

154. Glycerophosphodiester Phosphodiesterase (Glycerophosphocholine) (GPDDA1), EC 3.1.4.2, 3.1.4.46
   sn-Glycero-3-phosphocholine + H2O → Choline + Glycerol 3-phosphate + H+  (cytosol)
   Genes: (WP_000073575.1 or BE22_RS03930 or WP_000779084.1) or BE22_RS09995

155. Choline dehydrogenase (NADP) (CHOLDH)
   Choline + NADP+ ⇌ betaine aldehyde + H+ + NADPH  (cytosol)
   Genes: BE22_RS16640 or WP_001359670.1 or BE22_RS24840 or BE22_RS15200 or WP_000700787.1 or BE22_RS22315 or BE22_RS03055

156. Phosphatidylcholine:Sterol O-Acyltransferase (HMR_0634), EC 2.3.1.43
   cholesterol + Phosphatidylcholine → lysophosphatidylcholine + cholesterol ester  (cytosol)
   Genes: WP_000118816.1 or BE22_RS19935 or WP_000524950.1

157. Lysolecithin 2,3-acylmutase (LPCHOL23AM)
   2-Acyl-Sn-Glycero-3-Phosphocholine ⇌ lysophosphatidylcholine  (cytosol)
   Genes: BE22_RS05095 or WP_000071137.1

158. anteisoheptadecanoyl-Diacylglycerol kinase (IAHDGK), EC 2.7.1.107
   1,2-Dianteisoheptadecanoyl-sn-glycerol + ATP → ADP + H+ + 1,2-dianteisoheptadecanoyl-sn-glycerol 3-phosphate (14-methyl-hexadecanoyl, anteiso-C17)  (cytosol)
   Genes: WP_000002907.1 or BE22_RS00820

159. anteisopentadecanoyl-Diacylglycerol kinase (IAPDGK), EC 2.7.1.107
   1,2-Dianteisopentadecanoyl-sn-glycerol + ATP → ADP + H+ + 1,2-dianteisopentadecanoyl-sn-glycerol 3-phosphate (12-methyl-tetradecanoyl, anteiso-C15)  (cytosol)
   Genes: WP_000002907.1 or BE22_RS00820

160. isoheptadecanoyl-Diacylglycerol kinase (IHDGK), EC 2.7.1.107
   1,2-Diisoheptadecanoyl-sn-glycerol + ATP → ADP + H+ + 1,2-diisoheptadecanoyl-sn-glycerol 3-phosphate (15-methyl-hexadecanoyl, iso-C17)  (cytosol)
   Genes: WP_000002907.1 or BE22_RS00820

161. isohexadecanoyl-Diacylglycerol kinase (IHXDGK), EC 2.7.1.107
   1,2-Diisohexadecanoyl-sn-glycerol + ATP → ADP + H+ + 1,2-diisohexadecanoyl-sn-glycerol 3-phosphate (14-methyl-pentadecanoyl, iso-C16)  (cytosol)
   Genes: WP_000002907.1 or BE22_RS00820

162. isopentadecanoyl-Diacylglycerol kinase (IPDGK), EC 2.7.1.107
   1,2-Diisopentadecanoyl-sn-glycerol + ATP → ADP + H+ + 1,2-diisopentadecanoyl-sn-glycerol 3-phosphate (13-methyl-tetradecanoyl, iso-C15)  (cytosol)
   Genes: BE22_RS00820 or WP_000002907.1

163. isotetradecanoyl-Diacylglycerol kinase (ITDGK), EC 2.7.1.107
   1,2-Diisotetradecanoyl-sn-glycerol + ATP → ADP + H+ + 1,2-diisotetradecanoyl-sn-glycerol 3-phosphate (12-methyl-tridecanoyl, iso-C14)  (cytosol)
   Genes: BE22_RS00820 or WP_000002907.1

164. Lysophospholipase L1 (2-acylglycerophosphoethanolamine, n-C12:0) (LPLIPAL1E120), EC 3.1.1.5
   1-Acyl-sn-glycero-3-phosphoethanolamine (n-C12:0) + H2O → laurate + sn-Glycero-3-phosphoethanolamine + H+  (cytosol)
   Genes: WP_000487652.1 or BE22_RS01730

165. Glycerophosphodiester phosphodiesterase (Glycerophosphoethanolamine) (GPDDA2), EC 3.1.4.46
   sn-Glycero-3-phosphoethanolamine + H2O → Ethanolamine + Glycerol 3-phosphate + H+  (cytosol)
   Genes: (WP_000073575.1 or WP_000779084.1 or BE22_RS03930) or BE22_RS09995

166. Lysophospholipase L1 (2-acylglycerophosphoethanolamine, n-C14:0) (LPLIPAL1E140), EC 3.1.1.5
   1-Acyl-sn-glycero-3-phosphoethanolamine (n-C14:0) + H2O → sn-Glycero-3-phosphoethanolamine + H+ + tetradecanoate (n-C14:0)  (cytosol)
   Genes: BE22_RS01730 or WP_000487652.1

167. Lysophospholipase L1 (2-acylglycerophosphoethanolamine, n-C14:1) (LPLIPAL1E141), EC 3.1.1.5
   1-Acyl-sn-glycero-3-phosphoethanolamine (n-C14:1) + H2O → sn-Glycero-3-phosphoethanolamine + H+ + tetradecenoate (n-C14:1)  (cytosol)
   Genes: BE22_RS01730 or WP_000487652.1

168. Lysophospholipase L1 (2-acylglycerophosphoethanolamine, n-C16:0) (LPLIPAL1E160), EC 3.1.1.5
   1-Acyl-sn-glycero-3-phosphoethanolamine (n-C16:0) + H2O → sn-Glycero-3-phosphoethanolamine + H+ + Hexadecanoate (n-C16:0)  (cytosol)
   Genes: BE22_RS01730 or WP_000487652.1

169. Lysophospholipase L1 (2-acylglycerophosphoethanolamine, n-C16:1) (LPLIPAL1E161), EC 3.1.1.5
   1-Acyl-sn-glycero-3-phosphoethanolamine (n-C16:1) + H2O → sn-Glycero-3-phosphoethanolamine + H+ + Hexadecenoate (n-C16:1)  (cytosol)
   Genes: WP_000487652.1 or BE22_RS01730

170. Lysophospholipase L1 (2-acylglycerophosphoethanolamine, n-C18:0) (LPLIPAL1E180), EC 3.1.1.5
   1-Acyl-sn-glycero-3-phosphoethanolamine (n-C18:0) + H2O → sn-Glycero-3-phosphoethanolamine + H+ + octadecanoate (n-C18:0)  (cytosol)
   Genes: BE22_RS01730 or WP_000487652.1

171. Lysophospholipase L1 (2-acylglycerophosphoethanolamine, n-C18:1) (LPLIPAL1E181), EC 3.1.1.5
   1-Acyl-sn-glycero-3-phosphoethanolamine (n-C18:1) + H2O → sn-Glycero-3-phosphoethanolamine + H+ + octadecenoate (n-C18:1)  (cytosol)
   Genes: BE22_RS01730 or WP_000487652.1

172. Lysophospholipase L1 (2-acylglycerophosphoglycerol, n-C12:0) (LPLIPAL1G120), EC 3.1.1.5
   1-Acyl-sn-glycero-3-phosphoglycerol (n-C12:0) + H2O → laurate + Glycerophosphoglycerol + H+  (cytosol)
   Genes: BE22_RS01730 or WP_000487652.1

173. Glycerophosphodiester phosphodiesterase (Glycerophosphoglycerol) (GPDDA4), EC 3.1.4.46
   Glycerophosphoglycerol + H2O → Glycerol 3-phosphate + Glycerol + H+  (cytosol)
   Genes: (WP_000073575.1 or BE22_RS03930 or WP_000779084.1) or BE22_RS09995

174. Lysophospholipase L1 (2-acylglycerophosphoglycerol, n-C14:0) (LPLIPAL1G140), EC 3.1.1.5
   1-Acyl-sn-glycero-3-phosphoglycerol (n-C14:0) + H2O → Glycerophosphoglycerol + H+ + tetradecanoate (n-C14:0)  (cytosol)
   Genes: BE22_RS01730 or WP_000487652.1

175. Lysophospholipase L1 (2-acylglycerophosphoglycerol, n-C14:1) (LPLIPAL1G141), EC 3.1.1.5
   1-Acyl-sn-glycero-3-phosphoglycerol (n-C14:1) + H2O → Glycerophosphoglycerol + H+ + tetradecenoate (n-C14:1)  (cytosol)
   Genes: WP_000487652.1 or BE22_RS01730

176. Lysophospholipase L1 (2-acylglycerophosphoglycerol, n-C16:0) (LPLIPAL1G160), EC 3.1.1.5
   1-Acyl-sn-glycero-3-phosphoglycerol (n-C16:0) + H2O → Glycerophosphoglycerol + H+ + Hexadecanoate (n-C16:0)  (cytosol)
   Genes: WP_000487652.1 or BE22_RS01730

177. Lysophospholipase L1 (2-acylglycerophosphoglycerol, n-C16:1) (LPLIPAL1G161), EC 3.1.1.5
   1-Acyl-sn-glycero-3-phosphoglycerol (n-C16:1) + H2O → Glycerophosphoglycerol + H+ + Hexadecenoate (n-C16:1)  (cytosol)
   Genes: BE22_RS01730 or WP_000487652.1

178. Lysophospholipase L1 (2-acylglycerophosphoglycerol, n-C18:0) (LPLIPAL1G180), EC 3.1.1.5
   1-Acyl-sn-glycero-3-phosphoglycerol (n-C18:0) + H2O → Glycerophosphoglycerol + H+ + octadecanoate (n-C18:0)  (cytosol)
   Genes: WP_000487652.1 or BE22_RS01730

179. Lysophospholipase L1 (2-acylglycerophosphoglycerol, n-C18:1) (LPLIPAL1G181), EC 3.1.1.5
   1-Acyl-sn-glycero-3-phosphoglycerol (n-C18:1) + H2O → Glycerophosphoglycerol + H+ + octadecenoate (n-C18:1)  (cytosol)
   Genes: WP_000487652.1 or BE22_RS01730

180. Lysophospholipase L2 (2-acylglycerophosphotidate, n-C12:0) (LPLIPAL2A120), EC 3.1.1.5
   2-dodecanoyl-sn-glycerol 3-phosphate + H2O → laurate + Glycerol 3-phosphate + 2 H+  (cytosol)
   Genes: BE22_RS01730 or WP_000487652.1

181. Lysophospholipase L2 (2-acylglycerophosphotidate, n-C14:0) (LPLIPAL2A140), EC 3.1.1.5
   2-tetradecanoyl-sn-glycerol 3-phosphate + H2O → Glycerol 3-phosphate + 2 H+ + tetradecanoate (n-C14:0)  (cytosol)
   Genes: BE22_RS01730 or WP_000487652.1

182. Lysophospholipase L2 (2-acylglycerophosphotidate, n-C14:1) (LPLIPAL2A141), EC 3.1.1.5
   2-tetradec-7-enoyl-sn-glycerol 3-phosphate + H2O → Glycerol 3-phosphate + 2 H+ + tetradecenoate (n-C14:1)  (cytosol)
   Genes: BE22_RS01730 or WP_000487652.1

183. Lysophospholipase L2 (2-acylglycerophosphotidate, n-C16:0) (LPLIPAL2A160), EC 3.1.1.5
   2-hexadecanoyl-sn-glycerol 3-phosphate + H2O → Glycerol 3-phosphate + 2 H+ + Hexadecanoate (n-C16:0)  (cytosol)
   Genes: BE22_RS01730 or WP_000487652.1

184. Lysophospholipase L2 (2-acylglycerophosphotidate, n-C16:1) (LPLIPAL2A161), EC 3.1.1.5
   2-hexadec-9-enoyl-sn-glycerol 3-phosphate + H2O → Glycerol 3-phosphate + 2 H+ + Hexadecenoate (n-C16:1)  (cytosol)
   Genes: BE22_RS01730 or WP_000487652.1

185. Lysophospholipase L2 (2-acylglycerophosphotidate, n-C18:0) (LPLIPAL2A180), EC 3.1.1.5
   2-octadecanoyl-sn-glycerol 3-phosphate + H2O → Glycerol 3-phosphate + 2 H+ + octadecanoate (n-C18:0)  (cytosol)
   Genes: WP_000487652.1 or BE22_RS01730

186. Lysophospholipase L2 (2-acylglycerophosphotidate, n-C18:1) (LPLIPAL2A181), EC 3.1.1.5
   2-octadec-11-enoyl-sn-glycerol 3-phosphate + H2O → Glycerol 3-phosphate + 2 H+ + octadecenoate (n-C18:1)  (cytosol)
   Genes: BE22_RS01730 or WP_000487652.1

187. Lysophospholipase L2 (2-acylglycerophosphoethanolamine, n-C12:0) (LPLIPAL2E120), EC 3.1.1.5
   2-Acyl-sn-glycero-3-phosphoethanolamine (n-C12:0) + H2O → laurate + sn-Glycero-3-phosphoethanolamine + H+  (cytosol)
   Genes: BE22_RS01730 or WP_000487652.1

188. Lysophospholipase L2 (2-acylglycerophosphoethanolamine, n-C14:0) (LPLIPAL2E140), EC 3.1.1.5
   2-Acyl-sn-glycero-3-phosphoethanolamine (n-C14:0) + H2O → sn-Glycero-3-phosphoethanolamine + H+ + tetradecanoate (n-C14:0)  (cytosol)
   Genes: BE22_RS01730 or WP_000487652.1

189. Lysophospholipase L2 (2-acylglycerophosphoethanolamine, n-C14:1) (LPLIPAL2E141), EC 3.1.1.5
   2-Acyl-sn-glycero-3-phosphoethanolamine (n-C14:1) + H2O → sn-Glycero-3-phosphoethanolamine + H+ + tetradecenoate (n-C14:1)  (cytosol)
   Genes: BE22_RS01730 or WP_000487652.1

190. Lysophospholipase L2 (2-acylglycerophosphoethanolamine, n-C16:0) (LPLIPAL2E160), EC 3.1.1.5
   2-Acyl-sn-glycero-3-phosphoethanolamine (n-C16:0) + H2O → sn-Glycero-3-phosphoethanolamine + H+ + Hexadecanoate (n-C16:0)  (cytosol)
   Genes: WP_000487652.1 or BE22_RS01730

191. Lysophospholipase L2 (2-acylglycerophosphoethanolamine, n-C16:1) (LPLIPAL2E161), EC 3.1.1.5
   2-Acyl-sn-glycero-3-phosphoethanolamine (n-C16:1) + H2O → sn-Glycero-3-phosphoethanolamine + H+ + Hexadecenoate (n-C16:1)  (cytosol)
   Genes: WP_000487652.1 or BE22_RS01730

192. Lysophospholipase L2 (2-acylglycerophosphoethanolamine, n-C18:0) (LPLIPAL2E180), EC 3.1.1.5
   2-Acyl-sn-glycero-3-phosphoethanolamine (n-C18:0) + H2O → sn-Glycero-3-phosphoethanolamine + H+ + octadecanoate (n-C18:0)  (cytosol)
   Genes: WP_000487652.1 or BE22_RS01730

193. Lysophospholipase L2 (2-acylglycerophosphoethanolamine, n-C18:1) (LPLIPAL2E181), EC 3.1.1.5
   2-Acyl-sn-glycero-3-phosphoethanolamine (n-C18:1) + H2O → sn-Glycero-3-phosphoethanolamine + H+ + octadecenoate (n-C18:1)  (cytosol)
   Genes: WP_000487652.1 or BE22_RS01730

194. Lysophospholipase L2 (2-acylglycerophosphoglycerol, n-C12:0) (LPLIPAL2G120), EC 3.1.1.5
   2-Acyl-sn-glycero-3-phosphoglycerol (n-C12:0) + H2O → laurate + Glycerophosphoglycerol + H+  (cytosol)
   Genes: WP_000487652.1 or BE22_RS01730

195. Lysophospholipase L2 (2-acylglycerophosphoglycerol, n-C14:0) (LPLIPAL2G140), EC 3.1.1.5
   2-Acyl-sn-glycero-3-phosphoglycerol (n-C14:0) + H2O → Glycerophosphoglycerol + H+ + tetradecanoate (n-C14:0)  (cytosol)
   Genes: BE22_RS01730 or WP_000487652.1

196. Lysophospholipase L2 (2-acylglycerophosphoglycerol, n-C14:1) (LPLIPAL2G141), EC 3.1.1.5
   2-Acyl-sn-glycero-3-phosphoglycerol (n-C14:1) + H2O → Glycerophosphoglycerol + H+ + tetradecenoate (n-C14:1)  (cytosol)
   Genes: WP_000487652.1 or BE22_RS01730

197. Lysophospholipase L2 (2-acylglycerophosphoglycerol, n-C16:0) (LPLIPAL2G160), EC 3.1.1.5
   2-Acyl-sn-glycero-3-phosphoglycerol (n-C16:0) + H2O → Glycerophosphoglycerol + H+ + Hexadecanoate (n-C16:0)  (cytosol)
   Genes: BE22_RS01730 or WP_000487652.1

198. Lysophospholipase L2 (2-acylglycerophosphoglycerol, n-C16:1) (LPLIPAL2G161), EC 3.1.1.5
   2-Acyl-sn-glycero-3-phosphoglycerol (n-C16:1) + H2O → Glycerophosphoglycerol + H+ + Hexadecenoate (n-C16:1)  (cytosol)
   Genes: WP_000487652.1 or BE22_RS01730

199. Lysophospholipase L2 (2-acylglycerophosphoglycerol, n-C18:0) (LPLIPAL2G180), EC 3.1.1.5
   2-Acyl-sn-glycero-3-phosphoglycerol (n-C18:0) + H2O → Glycerophosphoglycerol + H+ + octadecanoate (n-C18:0)  (cytosol)
   Genes: WP_000487652.1 or BE22_RS01730

200. Lysophospholipase L2 (2-acylglycerophosphoglycerol, n-C18:1) (LPLIPAL2G181), EC 3.1.1.5
   2-Acyl-sn-glycero-3-phosphoglycerol (n-C18:1) + H2O → Glycerophosphoglycerol + H+ + octadecenoate (n-C18:1)  (cytosol)
   Genes: WP_000487652.1 or BE22_RS01730

201. Serine-phosphoethanolamine ethanolaminephosphohydrolase (SERPEAPH)
   H2O + Serine phosphoethanolamine ⇌ O-phosphonatoethanaminium(1-) + H+ + L-serine  (cytosol)
   Genes: BE22_RS05780 or BE22_RS32465

202. Phosphoethanolamine Cytidyltransferase (PETHCT), EC 2.7.7.14
   CTP + O-phosphonatoethanaminium(1-) + H+ → CDP-ethanolamine(1-) + Diphosphate  (cytosol)
   Genes: BE22_RS20835

203. Alkyl Acylglycerol Phosphoethanolamine Transferase (AGLPET)
   1-alkyl 2-acylglycerol + CDP-ethanolamine(1-) + H+ → 1-alkyl 2-acylglycerol 3-phosphoethanolamine + CMP + H2O  (cytosol)
   Genes: BE22_RS23880 or WP_000964134.1

204. S-Adenosyl-L-Methionine:Ethanolamine-Phosphate N-Methyltransferase (r0480), EC 2.1.1.103
   S-Adenosyl-L-methionine + O-phosphonatoethanaminium(1-) ⇌ N-methylethanolaminium phosphate(1-) + S-Adenosyl-L-homocysteine + H+  (cytosol)
   Genes: WP_000139121.1

205. CTP:N-methylethanolamine-phosphate cytidylyltransferase (MEAPCT)
   N-methylethanolaminium phosphate(1-) + CTP + H+ ⇌ CDP-N-methylethanolamine + Diphosphate  (cytosol)
   Genes: WP_000246159.1 or BE22_RS07525